One subsystem of AGORA2 Shigella sonnei str Moseley, a genome-scale metabolic model of Shigella sonnei str Moseley, version 2.01: 6 reactions and 4 genes.

- L-ascorbate-6-phosphate + Water → 3-keto-L-gulonate-6-phosphate + proton in the cytosol. L-ascorbate 6-phosphate lactonase (EC 3.1.1.-), encoded by BE03_RS00465. MetaNetX MNXR68413.
- D-Galactarate → 5-Dehydro-4-deoxy-D-glucarate + Water in the cytosol. galactarate dehydratase (EC 4.2.1.42), encoded by BE03_RS06430. MetaNetX MNXR2498.
- 5-Dehydro-4-deoxy-D-glucarate → 2-Hydroxy-3-oxopropanoate + Pyruvate in the cytosol. 5-dehydro-4-deoxyglucarate aldolase (EC 4.1.2.20), encoded by BE03_RS06440. MetaNetX MNXR2674.
- 2-Hydroxy-3-oxopropanoate + Pyruvate ⇌ 2-Dehydro-3-deoxy-D-glucarate in the cytosol. 2-dehydro-3-deoxyglucarate aldolase (EC 4.1.2.20), encoded by BE03_RS06440. MetaNetX MNXR6097.
- D-glucarate(2-) → 5-Dehydro-4-deoxy-D-glucarate + Water in the cytosol. glucarate dehydratase (EC 4.2.1.40), encoded by BE03_RS08015. MetaNetX MNXR2675.
- D-glucarate(2-) → 2-Dehydro-3-deoxy-D-glucarate + Water in the cytosol. D-glucarate hydro-lyase (EC 4.2.1.40), encoded by BE03_RS08015. MetaNetX MNXR17798.

Subsystem: Ascorbate and aldarate metabolism